AGORA2 Paenibacillus sp ICGEB2008: Terpenoid backbone biosynthesis
Organism: Paenibacillus sp ICGEB2008
14 reactions and 12 genes.
Reactions are grouped by the subsystem they have in other AGORA2 strains.

reaction | equation | compartment | EC | gene rule | PMID
1-deoxy-D-xylulose 5-phosphate synthase | Glyceraldehyde 3-phosphate + H+ + Pyruvate → CO2 + 1-deoxy-D-xylulose 5-phosphate | cytoplasm | 4.1.3.37 | Paenibacillus_sp_ICGEB2008__.RAST.CDS.3243 or Paenibacillus_sp_ICGEB2008__.RAST.CDS.3242 | -
1-deoxy-D-xylulose reductoisomerase, reversible | 1-deoxy-D-xylulose 5-phosphate + H+ + NADPH ⇌ 2-C-methyl-D-erythritol 4-phosphate + NADP+ | cytoplasm | 1.1.1.267 | Paenibacillus_sp_ICGEB2008__.RAST.CDS.4090 or Paenibacillus_sp_ICGEB2008__.RAST.CDS.4089 | -
2-C-methyl-D-erythritol 4-phosphate cytidylyltransferase | 2-C-methyl-D-erythritol 4-phosphate + CTP + H+ → 4-(cytidine 5-diphospho)-2-C-methyl-D-erythritol + Diphosphate | cytoplasm | 2.7.7.60 | Paenibacillus_sp_ICGEB2008__.RAST.CDS.3981 | -
4-(cytidine 5-diphospho)-2-C-methyl-D-erythritol kinase | 4-(cytidine 5-diphospho)-2-C-methyl-D-erythritol + ATP → 2-phospho-4-(cytidine 5-diphospho)-2-C-methyl-D-erythritol + ADP + H+ | cytoplasm | 2.7.1.148 | Paenibacillus_sp_ICGEB2008__.RAST.CDS.2433 | -
2-C-methyl-D-erythritol 2,4-cyclodiphosphate synthase | 2-phospho-4-(cytidine 5-diphospho)-2-C-methyl-D-erythritol → 2-C-methyl-D-erythritol 2,4-cyclodiphosphate + CMP | cytoplasm | 4.6.1.12 | Paenibacillus_sp_ICGEB2008__.RAST.CDS.3980 | -
2C-methyl-D-erythritol 2,4 cyclodiphosphate dehydratase | 2-C-methyl-D-erythritol 2,4-cyclodiphosphate + NADH → 1-hydroxy-2-methyl-2-(E)-butenyl 4-diphosphate + H2O + NAD+ | cytoplasm | 1.17.7.1 | Paenibacillus_sp_ICGEB2008__.RAST.CDS.3068 | -
1-hydroxy-2-methyl-2-(E)-butenyl 4-diphosphate reductase (dmpp) | 1-hydroxy-2-methyl-2-(E)-butenyl 4-diphosphate + H+ + NADH → Dimethylallyl diphosphate + H2O + NAD+ | cytoplasm | 1.17.1.2 | Paenibacillus_sp_ICGEB2008__.RAST.CDS.1793 | -
4-hydroxy-3-methylbut-2-enyl diphosphate reductase (NADP), reversible | 1-hydroxy-2-methyl-2-(E)-butenyl 4-diphosphate + H+ + NADPH ⇌ Dimethylallyl diphosphate + H2O + NADP+ | cytoplasm | 1.17.1.2 | Paenibacillus_sp_ICGEB2008__.RAST.CDS.1793 | -
1-hydroxy-2-methyl-2-(E)-butenyl 4-diphosphate reductase (ipdp) | 1-hydroxy-2-methyl-2-(E)-butenyl 4-diphosphate + H+ + NADH → H2O + Isopentenyl diphosphate + NAD+ | cytoplasm | 1.17.1.2 | Paenibacillus_sp_ICGEB2008__.RAST.CDS.1793 | -
geranylgeranyltranstransferase | 2-trans,6-trans,10-trans-geranylgeranyl diphosphate(3-) + Isopentenyl diphosphate → all-trans-Pentaprenyl diphosphate + Diphosphate | cytoplasm | 2.5.1.81 | Paenibacillus_sp_ICGEB2008__.RAST.CDS.4696 or Paenibacillus_sp_ICGEB2008__.RAST.CDS.3338 or Paenibacillus_sp_ICGEB2008__.RAST.CDS.3333 | -
trans-pentaprenyltranstransferase | Isopentenyl diphosphate + all-trans-Pentaprenyl diphosphate → all-trans-Hexaprenyl diphosphate + Diphosphate | cytoplasm | 2.5.1.90 | Paenibacillus_sp_ICGEB2008__.RAST.CDS.4696 or Paenibacillus_sp_ICGEB2008__.RAST.CDS.3338 or Paenibacillus_sp_ICGEB2008__.RAST.CDS.3333 | -
trans-hexaprenyltranstransferase | all-trans-Hexaprenyl diphosphate + Isopentenyl diphosphate → all-trans-Heptaprenyl diphosphate + Diphosphate | cytoplasm | 2.5.1.30 | Paenibacillus_sp_ICGEB2008__.RAST.CDS.4696 or (Paenibacillus_sp_ICGEB2008__.RAST.CDS.3338 and Paenibacillus_sp_ICGEB2008__.RAST.CDS.3333) | -
all-trans-Heptaprenyltransferase | all-trans-Heptaprenyl diphosphate + Isopentenyl diphosphate → all-trans-Octaprenyl diphosphate + Diphosphate | cytoplasm | 2.5.1.90 | Paenibacillus_sp_ICGEB2008__.RAST.CDS.4696 | -
isopentenyl-diphosphateNAD(P)+ oxidoreductase | 1-hydroxy-2-methyl-2-(E)-butenyl 4-diphosphate + H+ + NADPH → H2O + Isopentenyl diphosphate + NADP+ | cytoplasm | 1.17.1.2 | Paenibacillus_sp_ICGEB2008__.RAST.CDS.1793 | -